One subsystem of SRR9220605.asm1 (Gibbons-Lab/2021_microbiome_course_data), a genome-scale metabolic model of an organism or community that the file does not name: 5 reactions and 7 genes.
The model file names no subsystems; reactions are grouped by the subsystem or pathway that their identifiers have in BiGG, VMH, KEGG or MetaCyc, so a group may be only a fragment of its pathway.

1. 1,3-propanediol dehydrogenase, EC 1.1.1.202
   3-Hydroxypropanal + H+ + Nicotinamide adenine dinucleotide - reduced <=> 1,3-Propanediol + Nicotinamide adenine dinucleotide  (cytosol)
   Genes: k141_191_57

2. Fumarate reductase / succinate dehydrogenase (irreversible) (periplasmic, membrane potential dissipating)
   2 H+ [periplasm] + Menaquinone 8 [cytosol] + Succinate [cytosol] => Fumarate [cytosol] + 2 H+ [cytosol] + Menaquinol 8 [cytosol]
   Genes: k141_3_53

3. Glycerol-3-phosphate dehydrogenase (FAD), EC 1.1.5.3, 1.1.99.5
   Flavin adenine dinucleotide oxidized + Glycerol 3-phosphate <=> Dihydroxyacetone phosphate + Flavin adenine dinucleotide reduced  (cytosol)
   Genes: k141_152_73

4. Inositol 2-dehydrogenase, EC 1.1.1.18
   Myo-Inositol + Nicotinamide adenine dinucleotide => 2-Inosose + H+ + Nicotinamide adenine dinucleotide - reduced  (cytosol)
   Genes: k141_259_120

5. Pyruvate,phosphate dikinase., EC 2.7.9.1
   ATP + Phosphate + Pyruvate => AMP + H+ + Phosphoenolpyruvate + Diphosphate  (cytosol)
   Genes: k141_53_33 or k141_53_786 or k141_93_162

Subsystem: Central Metabolism